One subsystem of Model Exported from COBRA Toolbox (emilpaulitz/PCM), a genome-scale metabolic model of an organism or community that the file does not name: 3 reactions and 4 genes.

1. acetyl-CoA:L-serine O-acetyltransferase, EC 2.3.1.30
   [FA0705] CoA 2:0 [Acetyl coenzyme A] + Serine => CoA + O-Acetyl-L-serine  (chloroplast)
   Genes: LOC102595199 or LOC102605877

2. O3-Acetyl-L-serine acetate-lyase (adding hydrogen sulfide), EC 2.5.1.47
   O-Acetyl-L-serine + Hydrogen selenide => Acetate + H+, proton + L-Selenocysteine  (chloroplast)
   Genes: LOC102577558

3. 5-methyltetrahydropteroyltri-L-glutamate:L-selenohomocysteine Se-methyltransferase, EC 2.1.1.14
   5-Methyltetrahydropteroyltri-L-glutamate + Selenohomocysteine => Tetrahydropteroyltri-L-glutamate + L-Selenomethionine  (chloroplast)
   Genes: LOC102588440

Genes: LOC102595199, LOC102605877, LOC102577558, LOC102588440

Subsystem: MetaCyc:seleno-amino acid biosynthesis (plants)